AGORA 1.03 Staphylococcus saprophyticus subsp. saprophyticus ATCC 15305: Fructose and mannose metabolism
Organism: Staphylococcus saprophyticus subsp. saprophyticus ATCC 15305
10 reactions and 12 genes.

1. D-Fructose 1-Phosphate D-Glyceraldehyde-3-Phosphate-Lyase, EC 4.1.2.13
   D-Fructose 1-phosphate <-> Dihydroxyacetone phosphate + D-Glyceraldehyde  (cytosol)
   Genes: g.966.peg.2358

2. Triokinase, EC 2.7.1.28
   ATP + D-Glyceraldehyde -> ADP + Glyceraldehyde 3-phosphate + H+  (cytosol)
   Genes: g.966.peg.852 or g.966.peg.1913

3. Fucokinase, EC 2.7.1.52
   ATP + L-fucose -> ADP + L-Fucose 1-phosphate + H+  (cytosol)
   Genes: g.966.peg.1877

4. mannitol-1-phosphate 5-dehydrogenase, EC 1.1.1.17
   D-Mannitol 1-phosphate + NAD+ <-> D-Fructose 6-phosphate + H+ + NADH  (cytosol)
   Genes: g.966.peg.2302 or g.966.peg.2302

5. Mannose-6-Phosphate Isomerase, EC 5.3.1.8
   D-Mannose 6-phosphate <-> D-Fructose 6-phosphate  (cytosol)
   Genes: g.966.peg.2077

6. UTP:D-Fructose-6-Phosphate 1-Phosphotransferase
   D-Fructose 6-phosphate + UTP -> D-Fructose 1,6-bisphosphate + H+ + UDP  (cytosol)
   Genes: g.966.peg.1341

7. Phosphomannomutase, EC 5.4.2.8
   D-Mannose 1-phosphate <-> D-Mannose 6-phosphate  (cytosol)
   Genes: g.966.peg.58

8. D-Sorbitol Dehydrogenase (D-Fructose Producing), EC 1.1.1.14, 1.1.1.15
   NAD+ + D-glucitol -> D-Fructose + H+ + NADH  (cytosol)
   Genes: g.966.peg.1811 or g.966.peg.1569

9. Hexokinase (D-Fructose:ATP), EC 2.7.1.1, 2.7.1.4
   ATP + D-Fructose -> ADP + D-Fructose 6-phosphate + H+  (cytosol)
   Genes: g.966.peg.2364

10. xylose isomerase, EC 5.3.1.5
   D-glucose <-> D-Fructose  (cytosol)
   Genes: g.966.peg.243